Purine metabolism in an organism or community that the file does not name
Subsystem of SRR9220387.asm1 (Gibbons-Lab/2021_microbiome_course_data), a genome-scale metabolic model of an organism or community that the file does not name. It holds 11 reactions and 10 genes.
The model file names no subsystems; reactions are grouped by the subsystem or pathway that their identifiers have in BiGG, VMH, KEGG or MetaCyc, so a group may be only a fragment of its pathway.

reaction | equation | compartment | EC | gene rule | PMID
AGPOP: DGTP:pyruvate 2-O-phosphotransferase, cytosol | DGDP + H+ + Phosphoenolpyruvate → DGTP + Pyruvate | cytosol | 2.7.1.40 | k141_48_40 or k141_4_43 | -
ALLTNt2r: Allantoin transport in via proton symport | Allantoin [extracellular space] + H+ [extracellular space] → Allantoin [cytosol] + H+ [cytosol] | several | - | k141_117_12 | -
ANTDR | ATP + Reduced FMN → DATP + FMN C17H19N4O9P + H2O | cytosol | - | k141_2_146 | -
DGNSK: Deoxyguanosine kinase | ATP + Deoxyguanosine → ADP + DGMP + H+ | cytosol | 2.7.1.113, 2.7.1.145, 2.7.1.74 | k141_65_52 | -
GDPDPKE | ATP + GTP + 6 H+ → AMP + PppGpp | cytosol | - | k141_65_54 | -
GDTPR | H2O + PppGpp → 8 H+ + Phosphate + Guanosine 3',5'-bis(diphosphate) | cytosol | - | k141_89_221 | -
PPGPPDPE | H2O + PppGpp → GTP + 7 H+ + Diphosphate | cytosol | - | k141_65_54 | -
GNNUC: Ribosylpyrimidine nucleosidase | Guanosine + H2O → Guanine + D-Ribose | cytosol | 3.2.2.1, 3.2.2.8 | k141_147_114 or k141_51_86 | -
NDPK9: Nucleoside diphosphate kinase  ATPIDP | ATP + IDP ⇌ ADP + ITP | cytosol | 2.7.4.6 | k141_89_241 | -
RNTR2_2 | Reduced FMN + GTP → DGTP + FMN C17H19N4O9P + H2O | cytosol | - | k141_2_146 | -
r0280: DATP:pyruvate O2-phosphotransferase Purine metabolism EC:2.7.1.40 | DADP + H+ + Phosphoenolpyruvate → DATP + Pyruvate | cytosol | 2.7.1.40 | k141_48_40 | -